Pyrimidine metabolism in Leuconostoc kimchii (strain IMSNU 11154 / KCTC 2386 / IH25)
Subsystem of Path2Models BMID000000141436, a genome-scale metabolic model of Leuconostoc kimchii (strain IMSNU 11154 / KCTC 2386 / IH25). It holds 75 reactions and 82 genes.
The model assigns no subsystems; reactions are grouped by the KEGG pathway of their KEGG reaction, so a group may be only a fragment of its pathway. Arrows are two-way because the pipeline did not curate directions.

- UDP + ADP <=> ATP + UMP(2-) in the intracellular. ATP:UMP phosphotransferase (EC 2.7.4.14, 2.7.4.22, 2.7.4.25, 2.7.4.4), encoded by LKI_01195 or LKI_09440 or MetaCyc_GJOL_239_MONOMER. KEGG R00158.
- uracil + 5-phosphoribosyl diphosphate <=> diphosphate(3-) + UMP(2-) in the intracellular. UMP:diphosphate phospho-alpha-D-ribosyltransferase (EC 2.4.2.9), encoded by LKI_02295 or LKI_09055 or MetaCyc_GJOL_461_MONOMER or MetaCyc_GJOL_1883_MONOMER. KEGG R00966.
- orotate + 5-phosphoribosyl diphosphate <=> diphosphate(3-) + orotidine 5'-phosphate(3-) in the intracellular. Orotidine-5'-phosphate:diphosphate phospho-alpha-D-ribosyl-transferase (EC 2.4.2.10), encoded by LKI_01235 or MetaCyc_GJOL_247_MONOMER. KEGG R01870.
- H(+) + orotidine 5'-phosphate(3-) <=> CO(2) + UMP(2-) in the intracellular. orotidine-5'-phosphate carboxy-lyase (UMP-forming) (EC 4.1.1.23), encoded by LKI_01240 or MetaCyc_GJOL_248_MONOMER. KEGG R00965.
- H(+) + ADP + UMP(2-) <=> uridine + ATP in the intracellular. ATP:uridine 5'-phosphotransferase (EC 2.7.1.48), encoded by LKI_02725 or MetaCyc_GJOL_548_MONOMER. KEGG R00964.
- 2 H(+) + UDP + UMP(2-) <=> UTP (3-) + uridine in the intracellular. UTP:uridine 5'-phosphotransferase (EC 2.7.1.48), encoded by LKI_02725. KEGG R00967.
- H(+) + uridine + GTP <=> H(+) + GDP(2-) + UMP(2-) in the intracellular. GTP:uridine 5'-phosphotransferase (EC 2.7.1.48), encoded by LKI_02725 or MetaCyc_GJOL_548_MONOMER. KEGG R00968.
- H(+) + cytidine + GTP <=> H(+) + GDP(2-) + CMP in the intracellular. GTP:cytidine 5'-phosphotransferase (EC 2.7.1.-, 2.7.1.48), encoded by LKI_02725. KEGG R00517.
- 2 H(+) + UMP(2-) + IDP <=> uridine + ITP(3-) in the intracellular. ITP:uridine 5'-phosphotransferase (EC 2.7.1.48), encoded by LKI_02725. KEGG R00970.
- 2 H(+) + CMP + IDP <=> cytidine + ITP(3-) in the intracellular. ITP:cytidine 5'-phosphotransferase (EC 2.7.1.48), encoded by LKI_02725. KEGG R00962.
- H(+) + CMP + ADP <=> ATP + cytidine in the intracellular. ATP:cytidine 5'-phosphotransferase (EC 2.7.1.-, 2.7.1.48, 2.7.1.76), encoded by LKI_02725. KEGG R00513.
- 2 H(+) + UDP + CMP <=> UTP (3-) + cytidine in the intracellular. UTP:cytidine 5'-phosphotransferase (EC 2.7.1.48), encoded by LKI_02725. KEGG R00516.
- H(+) + CMP + dADP <=> dATP + cytidine in the intracellular. dATP:cytidine 5'-phosphotransferase (EC 2.7.1.48), encoded by LKI_02725. KEGG R01548.
- 2 H(+) + CMP + dGDP <=> cytidine + dGTP(3-) in the intracellular. dGTP:cytidine 5'-phosphotransferase (EC 2.7.1.48), encoded by LKI_02725. KEGG R02091.
- 2 H(+) + dTDP + CMP <=> cytidine + dTTP(3-) in the intracellular. dTTP:cytidine 5'-phosphotransferase (EC 2.7.1.48), encoded by LKI_02725. KEGG R02096.
- 2 H(+) + CMP + dCDP <=> cytidine + dCTP(3-) in the intracellular. dCTP:cytidine 5'-phosphotransferase (EC 2.7.1.48), encoded by LKI_02725. KEGG R02371.
- 2 H(+) + CMP + dUDP <=> cytidine + dUTP(3-) in the intracellular. dUTP:cytidine 5'-phosphotransferase (EC 2.7.1.48), encoded by LKI_02725. KEGG R02372.
- H2O + CMP <=> cytidine + phosphate in the intracellular. Cytidine-5'-monophosphate phosphohydrolase (EC 3.1.3.1, 3.1.3.2, 3.1.3.5), encoded by LKI_07445. KEGG R00511.
- H(+) + H2O + cytidine <=> NH4(+) + uridine in the intracellular. Cytidine aminohydrolase (EC 3.5.4.5), encoded by LKI_05455 or MetaCyc_GJOL_122_MONOMER or MetaCyc_GJOL_1113_MONOMER. KEGG R01878.
- 2 H(+) + CTP(3-) + ADP + phosphate <=> UTP (3-) + NH4(+) + ATP in the intracellular. UTP:ammonia ligase (ADP-forming) (EC 6.3.4.2), encoded by LKI_07825. KEGG R00571.
- H(+) + H2O + dCMP(2-) <=> NH4(+) + dUMP in the intracellular. dCMP aminohydrolase (EC 3.5.4.12, 3.5.4.14), encoded by LKI_07920 or MetaCyc_GJOL_122_MONOMER or MetaCyc_GJOL_1655_MONOMER. KEGG R01663.
- H2O + dUTP(3-) <=> H(+) + diphosphate(3-) + dUMP in the intracellular. dUTP nucleotidohydrolase (EC 3.6.1.19, 3.6.1.23), encoded by LKI_04310 or LKI_08445 or MetaCyc_GJOL_872_MONOMER. KEGG R02100.
- dUDP + ADP <=> dUMP + ATP in the intracellular. ATP:dUMP phosphotransferase (EC 2.7.4.14, 2.7.4.22, 2.7.4.25, 2.7.4.4, 2.7.4.9, 2.7.4.-), encoded by LKI_06935. KEGG R02098.
- H(+) + dUMP + ADP <=> ATP + 2'-deoxyuridine in the intracellular. ATP:deoxyuridine 5'-phosphotransferase (EC 2.7.1.21, 2.7.1.76), encoded by LKI_07190 or MetaCyc_GJOL_1504_MONOMER. KEGG R02099.
- H(+) + H2O + 2'-deoxycytidine <=> NH4(+) + 2'-deoxyuridine in the intracellular. Deoxycytidine aminohydrolase (EC 3.5.4.14, 3.5.4.5), encoded by LKI_05455. KEGG R02485.
- 2'-deoxyuridine + phosphate <=> uracil + 2-deoxy-alpha-D-ribose 1-phosphate(2-) in the intracellular. deoxyuridine:orthophosphate 2-deoxy-D-ribosyltransferase (EC 2.4.2.1, 2.4.2.2, 2.4.2.23, 2.4.2.4), no gene assigned. KEGG R02484.
- thymidine + phosphate <=> thymine + 2-deoxy-alpha-D-ribose 1-phosphate(2-) in the intracellular. thymidine:phosphate deoxy-alpha-D-ribosyltransferase (EC 2.4.2.2, 2.4.2.4), no gene assigned. KEGG R01570.
- thymidine + nucleobase <=> 2'-deoxynucleoside + thymine in the intracellular. Nucleoside:purine(pyrimidine) deoxy-D-ribosyltransferase (EC 2.4.2.6), encoded by LKI_08820. KEGG R02806.
- H2O + pseudouridine 5'-phosphate(2-) <=> uracil + D-ribose 5-phosphate in the intracellular. uracil hydro-lyase (adding D-ribose 5-phosphate;pseudouridine-5'-phosphate-forming) (EC 3.2.-.-, 4.2.1.70), encoded by MetaCyc_GJOL_1212_MONOMER or MetaCyc_GJOL_1821_MONOMER or MetaCyc_GJOL_1904_MONOMER or MetaCyc_GJOL_1960_MONOMER. KEGG R01055.
- H(+) + H2O + cytosine <=> NH4(+) + uracil in the intracellular. Cytosine aminohydrolase (EC 3.5.4.1), no gene assigned. KEGG R00974.
- H(+) + H2O + dCTP(3-) <=> NH4(+) + dUTP(3-) in the intracellular. dCTP aminohydrolase (EC 3.5.4.13, 3.5.4.14), no gene assigned. KEGG R02325.
- 2 H(+) + dUDP + UMP(2-) <=> uridine + dUTP(3-) in the intracellular. dUTP:uridine 5'-phosphotransferase (EC 2.7.1.48), encoded by LKI_02725. KEGG R02332.
- thioredoxin disulfide + H2O + dUTP(3-) <=> UTP (3-) + thioredoxin in the intracellular. 2'-Deoxyuridine 5'-triphosphate:oxydized-thioredoxin 2'-oxidoreductase (EC 1.17.4.2), encoded by LKI_07845. KEGG R02023.
- thioredoxin + UDP <=> thioredoxin disulfide + H2O + dUDP in the intracellular. 2'-Deoxyuridine 5'-diphosphate:oxidized-thioredoxin 2'-oxidoreductase (EC 1.17.4.1), encoded by LKI_06745 or LKI_06755 or MetaCyc_GJOL_1410_MONOMER or MetaCyc_GJOL_1412_MONOMER. KEGG R02018.
- H(+) + ATP + dUDP <=> dUTP(3-) + ADP in the intracellular. ATP:dUDP phosphotransferase (EC 2.7.4.6), encoded by LKI_08065 or MetaCyc_GJOL_1685_MONOMER. KEGG R02331.
- H(+) + thioredoxin disulfide + NADPH <=> thioredoxin + NADP(+) in the intracellular. NADPH:oxidized-thioredoxin oxidoreductase (EC 1.6.4.5, 1.8.1.9), encoded by LKI_05165 or LKI_08360 or LKI_10396 or LKI_10456 or MetaCyc_GJOL_2202_MONOMER or MetaCyc_GJOL_2151_MONOMER or MetaCyc_GJOL_1055_MONOMER or MetaCyc_GJOL_1744_MONOMER. KEGG R02016.
- thioredoxin + CTP(3-) <=> thioredoxin disulfide + H2O + dCTP(3-) in the intracellular. 2'-Deoxyuridine 5'-triphosphate:oxydized-thioredoxin 2'-oxidoreductase (EC 1.17.4.2), encoded by LKI_07845. KEGG R02022.
- 2 H(+) + dCDP + UMP(2-) <=> uridine + dCTP(3-) in the intracellular. dCTP:uridine 5'-phosphotransferase (EC 2.7.1.48), encoded by LKI_02725. KEGG R02327.
- H(+) + ATP + dCDP <=> dCTP(3-) + ADP in the intracellular. ATP:dCDP phosphotransferase (EC 2.7.4.6), encoded by LKI_08065 or MetaCyc_GJOL_1685_MONOMER. KEGG R02326.
- diphosphate(3-) + DNA <=> dCTP(3-) + DNA in the intracellular. Deoxycytidine triphosphate:DNA deoxynucleotidyltransferase (DNA-directed) (EC 2.7.7.7), encoded by LKI_01485 or LKI_02530 or LKI_03075 or LKI_06920 or LKI_06945 or LKI_07785 or LKI_08995 or LKI_09845. KEGG R00377.
- diphosphate(3-) + DNA <=> dTTP(3-) + DNA in the intracellular. deoxythymidine triphosphate:DNA deoxynucleotidyltransferase (DNA-directed) (EC 2.7.7.7), encoded by LKI_01485 or LKI_02530 or LKI_03075 or LKI_06920 or LKI_06945 or LKI_07785 or LKI_08995 or LKI_09845. KEGG R00378.
- 2 H(+) + dTDP + UMP(2-) <=> uridine + dTTP(3-) in the intracellular. dTTP:uridine 5'-phosphotransferase (EC 2.7.1.48), encoded by LKI_02725. KEGG R02097.
- H(+) + dTDP + ATP <=> dTTP(3-) + ADP in the intracellular. ATP:dTDP phosphotransferase (EC 2.7.4.6), encoded by LKI_08065. KEGG R02093.
- H(+) + dADP + UMP(2-) <=> dATP + uridine in the intracellular. dATP:uridine 5'-phosphotransferase (EC 2.7.1.48), encoded by LKI_02725. KEGG R01549.
- 2 H(+) + dGDP + UMP(2-) <=> uridine + dGTP(3-) in the intracellular. dGTP:uridine 5'-phosphotransferase (EC 2.7.1.48), encoded by LKI_02725. KEGG R01880.
- H2O + UMP(2-) <=> uridine + phosphate in the intracellular. Uridine 5'-monophosphate phosphohydrolase (EC 3.1.3.1, 3.1.3.2, 3.1.3.25, 3.1.3.31, 3.1.3.5, 3.1.4.16), encoded by LKI_07445. KEGG R00963.
- uridine + phosphate <=> uracil + alpha-D-ribose 1-phosphate(2-) in the intracellular. Uridine:phosphate alpha-D-ribosyltransferase (EC 2.4.2.2, 2.4.2.3), no gene assigned. KEGG R01876.
- thioredoxin + CDP <=> thioredoxin disulfide + H2O + dCDP in the intracellular. 2'-Deoxycytidine diphosphate:oxidized-thioredoxin 2'-oxidoreductase (EC 1.17.4.1), encoded by LKI_06745 or LKI_06755. KEGG R02024.
- dCDP + ADP <=> dCMP(2-) + ATP in the intracellular. ATP:dCMP phosphotransferase (EC 2.7.4.14, 2.7.4.25, 2.7.4.-), encoded by LKI_09440. KEGG R01665.
- H2O + dCMP(2-) <=> 2'-deoxycytidine + phosphate in the intracellular. 2'-Deoxycytidine 5'-monophosphate phosphohydrolase (EC 3.1.3.-, 3.1.3.5), encoded by LKI_07445. KEGG R01664.
- H2O + dCDP <=> H(+) + dCMP(2-) + phosphate in the intracellular. dCDP nucleotidohydrolase (EC 3.6.1.12, 3.6.1.15, 3.6.1.19, 3.6.1.6, 3.6.1.9), encoded by LKI_09440. KEGG R01667.
- diphosphate(3-) + A 3'-phosphopolynucleotide <=> UTP (3-) + A 3'-phosphopolynucleotide in the intracellular. UTP:RNA uridylyltransferase (EC 2.7.7.48, 2.7.7.52, 2.7.7.6), encoded by LKI_02795 or LKI_05800 or LKI_06640 or LKI_06790 or LKI_06795. KEGG R00443.
- A 3'-phosphopolynucleotide + CTP(3-) <=> diphosphate(3-) + A 3'-phosphopolynucleotide in the intracellular. CTP:RNA cytidylyltransferase (DNA-directed) (EC 2.7.7.48, 2.7.7.6), encoded by LKI_02795 or LKI_05800 or LKI_06640 or LKI_06790 or LKI_06795. KEGG R00442.
- H(+) + diphosphate(3-) + UMP(2-) <=> UTP (3-) + H2O in the intracellular. Uridine triphosphate pyrophosphohydrolase (EC 3.1.3.31, 3.1.4.1, 3.6.1.19, 3.6.1.23, 3.6.1.8, 3.6.1.9), encoded by LKI_08445. KEGG R00662.
- H(+) + UDP + ATP <=> UTP (3-) + ADP in the intracellular. ATP:UDP phosphotransferase (EC 2.7.4.6), encoded by LKI_08065 or MetaCyc_GJOL_1685_MONOMER. KEGG R00156.
- 2 H(+) + CTP(3-) + ADP + L-glutamate + phosphate <=> UTP (3-) + H2O + ATP + L-glutamine zwitterion in the intracellular. UTP:L-glutamine amido-ligase (ADP-forming) (EC 6.3.4.2), encoded by LKI_07825 or MetaCyc_GJOL_1636_MONOMER. KEGG R00573.
- H2O + 2 ATP + L-glutamine zwitterion + bicarbonate <=> 2 H(+) + carbamoyl phosphate(2-) + 2 ADP + L-glutamate + phosphate in the intracellular. hydrogen-carbonate:L-glutamine amido-ligase (ADP-forming, carbamate-phosphorylating) (EC 6.3.5.5), encoded by LKI_01250 or LKI_01255 or LKI_09060 or LKI_09065 or MetaCyc_GJOL_250_MONOMER or MetaCyc_GJOL_251_MONOMER or MetaCyc_GJOL_1884_MONOMER or MetaCyc_GJOL_1885_MONOMER. KEGG R00575.
- H(+) + N-carbamoyl-L-aspartate(2-) + phosphate <=> carbamoyl phosphate(2-) + L-aspartate(1-) in the intracellular. carbamoyl-phosphate:L-aspartate carbamoyltransferase (EC 2.1.3.2), encoded by LKI_01265 or MetaCyc_GJOL_253_MONOMER. KEGG R01397.
- H(+) + H(+) + UDP + phosphate <=> UTP (3-) + H2O in the intracellular. UTP phosphohydrolase (EC 3.1.3.31, 3.1.3.8, 3.6.1.15, 3.6.1.28, 3.6.1.3, 3.6.1.39, 3.6.1.5, 3.6.1.6, 3.6.1.9, 3.6.3.44, 3.6.4.1, 3.6.4.12, 3.6.4.13, 3.6.4.2, 3.6.4.8, 3.6.4.9), no gene assigned. KEGG R00159.
- (6R)-5,10-methylenetetrahydrofolate + dUMP <=> dTMP + dihydrofolate(2-) in the intracellular. 5,10-Methylenetetrahydrofolate:dUMP C-methyltransferase (EC 2.1.1.45), encoded by LKI_07915 or LKI_08790 or MetaCyc_GJOL_1830_MONOMER or MetaCyc_GJOL_1654_MONOMER. KEGG R02101.
- dTDP + ADP <=> dTMP + ATP in the intracellular. ATP:dTMP phosphotransferase (EC 2.7.4.12, 2.7.4.9), encoded by LKI_06935 or MetaCyc_GJOL_1452_MONOMER. KEGG R02094.
- H2O + dTMP <=> thymidine + phosphate in the intracellular. Thymidylate 5'-phosphohydrolase (EC 3.1.3.35, 3.1.3.5), encoded by LKI_07445. KEGG R01569.
- H(+) + dTMP + ADP <=> ATP + thymidine in the intracellular. ATP:thymidine 5'-phosphotransferase (EC 2.7.1.21), encoded by LKI_07190 or MetaCyc_GJOL_1504_MONOMER. KEGG R01567.
- UDP + H2O <=> H(+) + UMP(2-) + phosphate in the intracellular. UDP phosphohydrolase (EC 3.1.3.31, 3.6.1.15, 3.6.1.22, 3.6.1.42, 3.6.1.5, 3.6.1.6, 3.6.1.9, 3.6.4.9), no gene assigned. KEGG R00155.
- orotate + succinate(2-) <=> (S)-dihydroorotate + fumarate(2-) in the intracellular. (S)-dihydroorotate:fumarate oxidoreductase (EC 1.3.98.1), encoded by LKI_01245 or LKI_09935 or MetaCyc_GJOL_2062_MONOMER. KEGG R01867.
- H2O + (S)-dihydroorotate <=> H(+) + N-carbamoyl-L-aspartate(2-) in the intracellular. (S)-dihydroorotate amidohydrolase (EC 3.5.2.3), encoded by LKI_01260 or MetaCyc_GJOL_252_MONOMER. KEGG R01993.
- orotate + a quinol <=> a quinone + (S)-dihydroorotate in the intracellular. (S)-dihydroorotate:quinone oxidoreductase (EC 1.3.5.2), encoded by LKI_01245 or LKI_09935. KEGG R01868.
- H(+) + NADH(2-) + orotate <=> (S)-dihydroorotate + NAD(+) in the intracellular. (S)-dihydroorotate:NAD+ oxidoreductase (EC 1.3.1.14, 1.3.3.2, 1.3.99.11), encoded by LKI_01245 or LKI_09935. KEGG R01869.
- H2O + 2',3'-cyclic UMP <=> H(+) + 3'-UMP in the intracellular. 2',3'-Cyclic UMP 3'-nucleotidohydrolase (EC 3.1.4.16), encoded by LKI_06385. KEGG R03538.
- H2O + 2',3'-cyclic CMP <=> H(+) + 3'-CMP in the intracellular. 2',3'-Cyclic CMP 3'-nucleotidohydrolase (EC 3.1.4.16), encoded by LKI_06385. KEGG R03929.
- H(+) + pseudouridine 5'-phosphate(2-) + ADP <=> ATP + pseudouridine in the intracellular. ATP:pseudouridine 5'-phosphotransferase (EC 2.7.1.83), encoded by MetaCyc_GJOL_295_MONOMER. KEGG R03315.
- H(+) + CDP + ATP <=> CTP(3-) + ADP in the intracellular. ATP:CDP phosphotransferase (EC 2.7.4.3, 2.7.4.6), encoded by LKI_08065 or MetaCyc_GJOL_1685_MONOMER. KEGG R00570.
- H2O + CTP(3-) <=> H(+) + CDP + phosphate in the intracellular. CTP phosphohydrolase (EC 3.1.3.2, 3.1.3.8, 3.1.4.16, 3.1.4.37, 3.6.1.15, 3.6.1.28, 3.6.1.3, 3.6.1.5, 3.6.1.6, 3.6.1.9, 3.6.3.44, 3.6.4.1, 3.6.4.12, 3.6.4.13, 3.6.4.2, 3.6.4.8, 3.6.4.9), no gene assigned. KEGG R00569.
- CDP + ADP <=> ATP + CMP in the intracellular. ATP:CMP phosphotransferase (EC 2.7.4.14, 2.7.4.25, 2.7.4.3), encoded by LKI_09440. KEGG R00512.
- H2O + CDP <=> H(+) + CMP + phosphate in the intracellular. CDP phosphohydrolase (EC 3.1.3.2, 3.1.3.31, 3.1.4.16, 3.1.4.37, 3.6.1.15, 3.6.1.5, 3.6.1.6, 3.6.1.9, 3.6.4.9), no gene assigned. KEGG R00514.